1056 (emmaatlls/git_repository_emma): Aromatic Acid Breakdown
Organism: an organism or community that the file does not name
3 reactions and 1 gene.
The model file names no subsystems; reactions are grouped by the subsystem or pathway that their identifiers have in BiGG, VMH, KEGG or MetaCyc, so a group may be only a fragment of its pathway.

1. Aldehyde dehydrogenase  4 hydroxyphenylacetaldehyde  NAD, EC 1.2.1.53
   4-Hydroxyphenylacetaldehyde + H2O + NAD+ ⇌ 4-Hydroxyphenylacetate + 2 H+ + NADH  (cytosol)

2. OPET decarboxylase
   5-Carboxy-2-oxohept-3-enedioate + H+ → 2-Hydroxyhepta-2-4-dienedioate + CO2  (cytosol)
   Genes: LGNGDG_00756

Boundary reactions, extracellular space, both ways: Phenylacetic acid.